Stanieria-Cyanosphaera (paromita98/RECONSTRUCTION-OF-GENOME-SCALE-METABOLIC-MODEL): lupulone and humulone biosynthesis
Organism: Stanieria cyanosphaera
3 reactions and 1 gene.

1. Acetate:CoA ligase (AMP-forming), EC 6.2.1.1
   ATP + CoA + Acetate => PPi + H+ + AMP + Acetyl-CoA  (cytosol)
   Genes: NC_019748_1_3292701_3294653

2. ATP:acetate adenylyltransferase, EC 6.2.1.1
   ATP + Acetate => PPi + Acetyl adenylate  (cytosol)
   Genes: NC_019748_1_3292701_3294653

3. acetyl adenylate:CoA acetyltransferase, EC 6.2.1.1
   CoA + Acetyl adenylate => H+ + AMP + Acetyl-CoA  (cytosol)
   Genes: NC_019748_1_3292701_3294653